One subsystem of AGORA2 Escherichia coli MS 69 1, a genome-scale metabolic model of Escherichia coli MS 69 1, version 2.01: 205 reactions and 79 genes (part 2 of 2).

104. anteisoheptadecanoyl-phosphatidylserine decarboxylase, EC 4.1.1.65
   H+ + Phosphatidylserine (14-methyl-hexadecanoyl, anteiso-C17) => CO2 + Phosphatidylethanolamine (14-methyl-hexadecanoyl, anteiso-C17)  (cytosol)
   Genes: HMPREF9534_RS09110

105. isotetradecanoyl-glycerol-3-phosphate O-acyltransferase, EC 2.3.1.15
   Glycerol 3-phosphate + H+ + fa1coa,Iso-C14:0 CoA Isotetradecanoyl-CoA => 1-isotetradecanoyl-sn-glycerol 3-phosphate (12-methyl-tridecanoyl, iso-C14) + CoA  (cytosol)
   Genes: (WP_001272796.1 or HMPREF9534_RS13515) or (HMPREF9534_RS12895 and HMPREF9534_RS09485)

106. isotetradecanoyl-1-acylglycerol-3-phosphate O-acyltransferase, EC 2.3.1.51
   1-isotetradecanoyl-sn-glycerol 3-phosphate (12-methyl-tridecanoyl, iso-C14) + fa1coa,Iso-C14:0 CoA Isotetradecanoyl-CoA => CoA + H+ + 1,2-diisotetradecanoyl-sn-glycerol 3-phosphate (12-methyl-tridecanoyl, iso-C14)  (cytosol)
   Genes: HMPREF9534_RS23590

107. isotetradecanoyl-phosphatidate cytidylyltransferase, EC 2.7.7.41
   CTP + H+ + 1,2-diisotetradecanoyl-sn-glycerol 3-phosphate (12-methyl-tridecanoyl, iso-C14) => CDP-1,2-diisotetradecanoylglycerol (12-methyl-tridecanoyl, iso-C14) + Diphosphate  (cytosol)
   Genes: HMPREF9534_RS03760 or WP_000922446.1 or HMPREF9534_RS22285

108. isotetradecanoyl-CDPdiacylglycerolsn-glycerol-3-phosphate 3-phosphatidyltransferase, EC 2.7.8.5
   CDP-1,2-diisotetradecanoylglycerol (12-methyl-tridecanoyl, iso-C14) + Glycerol 3-phosphate => CMP + H+ + Phosphatidylglycerophosphate (12-methyltridecanoyl, iso-C14)  (cytosol)
   Genes: WP_001160187.1 or HMPREF9534_RS22280 or HMPREF9534_RS21370

109. isotetradecanoyl-Phosphatidylglycerophosphate phosphohydrolase, EC 3.1.3.27
   H2O + Phosphatidylglycerophosphate (12-methyltridecanoyl, iso-C14) => Phosphatidylglycerol (12-methyltridecanoyl, iso-C14) + phosphate  (cytosol)
   Genes: (HMPREF9534_RS11000 or WP_000154043.1) or (HMPREF9534_RS22595 or WP_001256550.1)

110. isotetradecanoyl-CDPdiacylglycerol-serine O-phosphatidyltransferase, EC 2.7.8.8
   CDP-1,2-diisotetradecanoylglycerol (12-methyl-tridecanoyl, iso-C14) + L-serine => CMP + H+ + Phosphatidylserine (12-methyl-tridecanoyl, iso-C14)  (cytosol)
   Genes: HMPREF9534_RS06195

111. isotetradecanoyl-phosphatidylserine decarboxylase, EC 4.1.1.65
   H+ + Phosphatidylserine (12-methyl-tridecanoyl, iso-C14) => CO2 + Phosphatidylethanolamine (12-methyl-tridecanoyl, iso-C14)  (cytosol)
   Genes: HMPREF9534_RS09110

112. isopentadecanoyl-glycerol-3-phosphate O-acyltransferase, EC 2.3.1.15
   Glycerol 3-phosphate + H+ + fa3coa,Iso-C15:0 CoA Isopentadecanoyl-CoA => 1-isopentadecanoyl-sn-glycerol 3-phosphate (13-methyl-tetradecanoyl, iso-C15) + CoA  (cytosol)
   Genes: (HMPREF9534_RS13515 or WP_001272796.1) or (HMPREF9534_RS12895 and HMPREF9534_RS09485)

113. isopentadecanoyl-1-acylglycerol-3-phosphate O-acyltransferase, EC 2.3.1.51
   1-isopentadecanoyl-sn-glycerol 3-phosphate (13-methyl-tetradecanoyl, iso-C15) + fa3coa,Iso-C15:0 CoA Isopentadecanoyl-CoA => CoA + H+ + 1,2-diisopentadecanoyl-sn-glycerol 3-phosphate (13-methyl-tetradecanoyl, iso-C15)  (cytosol)
   Genes: HMPREF9534_RS23590

114. isopentadecanoyl-phosphatidate cytidylyltransferase, EC 2.7.7.41
   CTP + H+ + 1,2-diisopentadecanoyl-sn-glycerol 3-phosphate (13-methyl-tetradecanoyl, iso-C15) => CDP-1,2-diisopentadecanoylglycerol (13-methyl-tetradecanoyl, iso-C15) + Diphosphate  (cytosol)
   Genes: HMPREF9534_RS22285 or HMPREF9534_RS03760 or WP_000922446.1

115. isopentadecanoyl-CDPdiacylglycerolsn-glycerol-3-phosphate 3-phosphatidyltransferase, EC 2.7.8.5
   CDP-1,2-diisopentadecanoylglycerol (13-methyl-tetradecanoyl, iso-C15) + Glycerol 3-phosphate => CMP + H+ + Phosphatidylglycerophosphate (13-methyltetradecanoyl, iso-C15)  (cytosol)
   Genes: WP_001160187.1 or HMPREF9534_RS21370 or HMPREF9534_RS22280

116. isopentadecanoyl-Phosphatidylglycerophosphate phosphohydrolase, EC 3.1.3.27
   H2O + Phosphatidylglycerophosphate (13-methyltetradecanoyl, iso-C15) => Phosphatidylglycerol (13-methyltetradecanoyl, iso-C15) + phosphate  (cytosol)
   Genes: (HMPREF9534_RS11000 or WP_000154043.1) or (WP_001256550.1 or HMPREF9534_RS22595)

117. isopentadecanoyl-CDPdiacylglycerol-serine O-phosphatidyltransferase, EC 2.7.8.8
   CDP-1,2-diisopentadecanoylglycerol (13-methyl-tetradecanoyl, iso-C15) + L-serine => CMP + H+ + Phosphatidylserine (13-methyl-tetradecanoyl, iso-C15)  (cytosol)
   Genes: HMPREF9534_RS06195

118. isopentadecanoyl-phosphatidylserine decarboxylase, EC 4.1.1.65
   H+ + Phosphatidylserine (13-methyl-tetradecanoyl, iso-C15) => CO2 + Phosphatidylethanolamine (13-methyl-tetradecanoyl, iso-C15)  (cytosol)
   Genes: HMPREF9534_RS09110

119. isohexadecanoyl-glycerol-3-phosphate O-acyltransferase, EC 2.3.1.15
   Glycerol 3-phosphate + H+ + fa6coa,Iso-C16:0 CoA Isohexadecanoyl-CoA => 1-isohexadecanoyl-sn-glycerol 3-phosphate (14-methyl-pentadecanoyl, iso-C16) + CoA  (cytosol)
   Genes: (WP_001272796.1 or HMPREF9534_RS13515) or (HMPREF9534_RS09485 and HMPREF9534_RS12895)

120. isohexadecanoyl-1-acylglycerol-3-phosphate O-acyltransferase, EC 2.3.1.51
   1-isohexadecanoyl-sn-glycerol 3-phosphate (14-methyl-pentadecanoyl, iso-C16) + fa6coa,Iso-C16:0 CoA Isohexadecanoyl-CoA => CoA + H+ + 1,2-diisohexadecanoyl-sn-glycerol 3-phosphate (14-methyl-pentadecanoyl, iso-C16)  (cytosol)
   Genes: HMPREF9534_RS23590

121. isohexadecanoyl-phosphatidate cytidylyltransferase, EC 2.7.7.41
   CTP + H+ + 1,2-diisohexadecanoyl-sn-glycerol 3-phosphate (14-methyl-pentadecanoyl, iso-C16) => CDP-1,2-diisohexadecanoylglycerol (14-methyl-pentadecanoyl, iso-C16) + Diphosphate  (cytosol)
   Genes: HMPREF9534_RS22285 or WP_000922446.1 or HMPREF9534_RS03760

122. isohexadecanoyl-CDPdiacylglycerolsn-glycerol-3-phosphate 3-phosphatidyltransferase, EC 2.7.8.5
   CDP-1,2-diisohexadecanoylglycerol (14-methyl-pentadecanoyl, iso-C16) + Glycerol 3-phosphate => CMP + H+ + Phosphatidylglycerophosphate (14-methylpentadecanoyl, iso-C16)  (cytosol)
   Genes: WP_001160187.1 or HMPREF9534_RS22280 or HMPREF9534_RS21370

123. isohexadecanoyl-Phosphatidylglycerophosphate phosphohydrolase, EC 3.1.3.27
   H2O + Phosphatidylglycerophosphate (14-methylpentadecanoyl, iso-C16) => Phosphatidylglycerol (14-methylpentadecanoyl, iso-C16) + phosphate  (cytosol)
   Genes: (WP_000154043.1 or HMPREF9534_RS11000) or (HMPREF9534_RS22595 or WP_001256550.1)

124. isohexadecanoyl-CDPdiacylglycerol-serine O-phosphatidyltransferase, EC 2.7.8.8
   CDP-1,2-diisohexadecanoylglycerol (14-methyl-pentadecanoyl, iso-C16) + L-serine => CMP + H+ + Phosphatidylserine (14-methyl-pentadecanoyl, iso-C16)  (cytosol)
   Genes: HMPREF9534_RS06195

125. isohexadecanoyl-phosphatidylserine decarboxylase, EC 4.1.1.65
   H+ + Phosphatidylserine (14-methyl-pentadecanoyl, iso-C16) => CO2 + Phosphatidylethanolamine (14-methyl-pentadecanoyl, iso-C16)  (cytosol)
   Genes: HMPREF9534_RS09110

126. isoheptadecanoyl-glycerol-3-phosphate O-acyltransferase, EC 2.3.1.15
   Glycerol 3-phosphate + fa11coa, Iso-C17:0 CoA Isoheptadecanoyl-CoA => 1-isoheptadecanoyl-sn-glycerol 3-phosphate (15-methyl-hexadecanoyl, iso-C17) + CoA  (cytosol)
   Genes: (HMPREF9534_RS13515 or WP_001272796.1) or (HMPREF9534_RS09485 and HMPREF9534_RS12895)

127. isoheptadecanoyl-1-acylglycerol-3-phosphate O-acyltransferase, EC 2.3.1.51
   1-isoheptadecanoyl-sn-glycerol 3-phosphate (15-methyl-hexadecanoyl, iso-C17) + fa11coa, Iso-C17:0 CoA Isoheptadecanoyl-CoA => CoA + 1,2-diisoheptadecanoyl-sn-glycerol 3-phosphate (15-methyl-hexadecanoyl, iso-C17)  (cytosol)
   Genes: HMPREF9534_RS23590

128. isoheptadecanoyl-phosphatidate cytidylyltransferase, EC 2.7.7.41
   CTP + H+ + 1,2-diisoheptadecanoyl-sn-glycerol 3-phosphate (15-methyl-hexadecanoyl, iso-C17) => CDP-1,2-diisoheptadecanoylglycerol (15-methyl-hexadecanoyl, iso-C17) + Diphosphate  (cytosol)
   Genes: WP_000922446.1 or HMPREF9534_RS03760 or HMPREF9534_RS22285

129. isoheptadecanoyl-CDPdiacylglycerolsn-glycerol-3-phosphate 3-phosphatidyltransferase, EC 2.7.8.5
   CDP-1,2-diisoheptadecanoylglycerol (15-methyl-hexadecanoyl, iso-C17) + Glycerol 3-phosphate => CMP + H+ + Phosphatidylglycerophosphate (15-methyl-hexadecanoyl, iso-C17)  (cytosol)
   Genes: WP_001160187.1 or HMPREF9534_RS21370 or HMPREF9534_RS22280

130. isoheptadecanoyl-Phosphatidylglycerophosphate phosphohydrolase, EC 3.1.3.27
   H2O + Phosphatidylglycerophosphate (15-methyl-hexadecanoyl, iso-C17) => Phosphatidylglycerol (15-methyl-hexadecanoyl, iso-C17) + phosphate  (cytosol)
   Genes: (HMPREF9534_RS11000 or WP_000154043.1) or (WP_001256550.1 or HMPREF9534_RS22595)

131. isoheptadecanoyl-CDPdiacylglycerol-serine O-phosphatidyltransferase, EC 2.7.8.8
   CDP-1,2-diisoheptadecanoylglycerol (15-methyl-hexadecanoyl, iso-C17) + L-serine => CMP + H+ + Phosphatidylserine (15-methyl-hexadecanoyl, iso-C17)  (cytosol)
   Genes: HMPREF9534_RS06195

132. isoheptadecanoyl-phosphatidylserine decarboxylase, EC 4.1.1.65
   H+ + Phosphatidylserine (15-methyl-hexadecanoyl, iso-C17) => CO2 + Phosphatidylethanolamine (15-methyl-hexadecanoyl, iso-C17)  (cytosol)
   Genes: HMPREF9534_RS09110

133. glycerol-3-phosphate cytidylyltransferase, EC 2.7.7.39
   CTP + Glycerol 3-phosphate + H+ => CDPglycerol + Diphosphate  (cytosol)
   Genes: HMPREF9534_RS23315

134. Glycerol-3-Phosphate Dehydrogenase (NAD), EC 1.1.1.94
   Glycerol 3-phosphate + NAD+ <=> Dihydroxyacetone phosphate + H+ + NADH  (cytosol)
   Genes: HMPREF9534_RS20030 or HMPREF9534_RS20030

135. Alkaline Phosphatase, EC 3.1.3.1
   Dihydroxyacetone phosphate + H2O => glycerone + phosphate  (cytosol)
   Genes: (WP_001159720.1 or HMPREF9534_RS04825 or WP_001445682.1) or WP_000114248.1

136. Acyl-CoA:glycerone-phosphate O-acyltransferase
   Acyl coenzyme A + Dihydroxyacetone phosphate <=> 1-acylglycerone 3-phosphate(2-) + CoA + H+  (cytosol)
   Genes: WP_001122782.1 or HMPREF9534_RS13695

137. glycerol-3-phosphate dehydrogenase (NADP), EC 1.1.1.94
   Glycerol 3-phosphate + NADP+ => Dihydroxyacetone phosphate + H+ + NADPH  (cytosol)
   Genes: HMPREF9534_RS20030 or HMPREF9534_RS20030

138. glycerol-3-phosphate dehydrogenase (ubiquinone-8), EC 1.1.99.5
   Glycerol 3-phosphate + Ubiquinone-8 => Dihydroxyacetone phosphate + Ubiquinol-8  (cytosol)
   Genes: WP_000448151.1

139. glycerol-3-phosphate dehydrogenase (menaquinone-8), EC 1.1.99.5
   Glycerol 3-phosphate + Menaquinone 8 => Dihydroxyacetone phosphate + Menaquinol 8  (cytosol)
   Genes: HMPREF9534_RS18855 or ((HMPREF9534_RS08105 or WP_001209951.1) and HMPREF9534_RS08110)

140. glycerol-3-phosphate dehydrogenase (demethylmenaquinone-8), EC 1.1.99.5
   2-Demethylmenaquinone 8 + Glycerol 3-phosphate => 2-Demethylmenaquinol 8 + Dihydroxyacetone phosphate  (cytosol)
   Genes: HMPREF9534_RS18855 or (HMPREF9534_RS08110 and (WP_001209951.1 or HMPREF9534_RS08105))

141. glycerol 3 phosphate dehydrogenase FAD irreversible
   FAD + Glycerol 3-phosphate => Dihydroxyacetone phosphate + FADH2  (cytosol)
   Genes: (WP_001209951.1 or HMPREF9534_RS08105) or HMPREF9534_RS18855 or HMPREF9534_RS08110 or WP_000448151.1

142. Phosphatidylserine syntase (n-C14:0), EC 2.7.8.8
   CDP-1,2-ditetradecanoylglycerol + L-serine => CMP + H+ + phosphatidylserine (ditetradecanoyl, n-C14:0)  (cytosol)
   Genes: HMPREF9534_RS06195

143. Phosphatidylserine decarboxylase (n-C14:0), EC 4.1.1.65
   H+ + phosphatidylserine (ditetradecanoyl, n-C14:0) => CO2 + phosphatidylethanolamine (ditetradecanoyl, n-C14:0)  (cytosol)
   Genes: HMPREF9534_RS09110

144. N-Acyl-L-amino-acid amidohydrolase
   N-Acyl-L-amino acid + H2O <=> R total + H+ + L-2-Amino acid  (cytosol)
   Genes: WP_001277792.1

145. 6-carboxyhexanoate-CoA ligase, EC 6.2.1.14
   ATP + CoA + Pimelate => AMP + Pimeloyl-CoA + Diphosphate  (cytosol)

146. diacylglycerol kinase (n-C12:0), EC 2.7.1.107
   1,2-Diacyl-sn-glycerol (didodecanoyl, n-C12:0) + ATP => ADP + H+ + 1,2-didodecanoyl-sn-glycerol 3-phosphate  (cytosol)
   Genes: WP_000002913.1 or HMPREF9534_RS13510

147. diacylglycerol kinase (n-C14:0), EC 2.7.1.107
   1,2-Diacyl-sn-glycerol (ditetradecanoyl, n-C14:0) + ATP => ADP + H+ + 1,2-ditetradecanoyl-sn-glycerol 3-phosphate  (cytosol)
   Genes: WP_000002913.1 or HMPREF9534_RS13510

148. diacylglycerol kinase (n-C14:1), EC 2.7.1.107
   1,2-Diacyl-sn-glycerol (ditetradec-7-enoyl, n-C14:1) + ATP => ADP + H+ + 1,2-ditetradec-7-enoyl-sn-glycerol 3-phosphate  (cytosol)
   Genes: WP_000002913.1 or HMPREF9534_RS13510

149. diacylglycerol kinase (n-C16:0), EC 2.7.1.107
   1,2-Diacyl-sn-glycerol (dihexadecanoyl, n-C16:0) + ATP => ADP + H+ + 1,2-dihexadecanoyl-sn-glycerol 3-phosphate  (cytosol)
   Genes: WP_000002913.1 or HMPREF9534_RS13510

150. diacylglycerol kinase (n-C16:1), EC 2.7.1.107
   1,2-Diacyl-sn-glycerol (dihexadec-9-enoyl, n-C16:1) + ATP => ADP + H+ + 1,2-dihexadec-9-enoyl-sn-glycerol 3-phosphate  (cytosol)
   Genes: WP_000002913.1 or HMPREF9534_RS13510

151. diacylglycerol kinase (n-C18:0), EC 2.7.1.107
   1,2-Diacyl-sn-glycerol (dioctadecanoyl, n-C18:0) + ATP => ADP + H+ + 1,2-dioctadecanoyl-sn-glycerol 3-phosphate  (cytosol)
   Genes: WP_000002913.1 or HMPREF9534_RS13510

152. diacylglycerol kinase (n-C18:1), EC 2.7.1.107
   1,2-Diacyl-sn-glycerol (dioctadec-11-enoyl, n-C18:1) + ATP => ADP + H+ + 1,2-dioctadec-11-enoyl-sn-glycerol 3-phosphate  (cytosol)
   Genes: HMPREF9534_RS13510 or WP_000002913.1

153. Ethanolamine-Phosphate Cytidylyltransferase, EC 2.7.7.14
   (2-Aminoethyl)phosphonate + CTP + H+ => CMP-2-aminoethylphosphonate + Diphosphate  (cytosol)
   Genes: HMPREF9534_RS05400

154. Glycerophosphodiester Phosphodiesterase (Glycerophosphocholine), EC 3.1.4.2, 3.1.4.46
   sn-Glycero-3-phosphocholine + H2O => Choline + Glycerol 3-phosphate + H+  (cytosol)
   Genes: (HMPREF9534_RS20910 or WP_000073563.1 or WP_000779069.1) or HMPREF9534_RS08120

155. Choline dehydrogenase (NADP)
   Choline + NADP+ <=> betaine aldehyde + H+ + NADPH  (cytosol)
   Genes: HMPREF9534_RS09275 or HMPREF9534_RS10675 or WP_001288714.1 or HMPREF9534_RS05570 or HMPREF9534_RS05000 or WP_000737339.1 or WP_001445808.1 or HMPREF9534_RS07400 or WP_000645196.1 or WP_000234745.1 or HMPREF9534_RS17985 or WP_001058802.1 or WP_032157698.1

156. Phosphatidylcholine:Sterol O-Acyltransferase, EC 2.3.1.43
   cholesterol + Phosphatidylcholine => lysophosphatidylcholine + cholesterol ester  (cytosol)
   Genes: WP_000118799.1 or HMPREF9534_RS15910 or WP_000524987.1

157. Lysolecithin 2,3-acylmutase
   2-Acyl-Sn-Glycero-3-Phosphocholine <=> lysophosphatidylcholine  (cytosol)
   Genes: HMPREF9534_RS12350 or WP_000071137.1

158. anteisoheptadecanoyl-Diacylglycerol kinase, EC 2.7.1.107
   1,2-Dianteisoheptadecanoyl-sn-glycerol + ATP => ADP + H+ + 1,2-dianteisoheptadecanoyl-sn-glycerol 3-phosphate (14-methyl-hexadecanoyl, anteiso-C17)  (cytosol)
   Genes: WP_000002913.1 or HMPREF9534_RS13510

159. anteisopentadecanoyl-Diacylglycerol kinase, EC 2.7.1.107
   1,2-Dianteisopentadecanoyl-sn-glycerol + ATP => ADP + H+ + 1,2-dianteisopentadecanoyl-sn-glycerol 3-phosphate (12-methyl-tetradecanoyl, anteiso-C15)  (cytosol)
   Genes: HMPREF9534_RS13510 or WP_000002913.1

160. isoheptadecanoyl-Diacylglycerol kinase, EC 2.7.1.107
   1,2-Diisoheptadecanoyl-sn-glycerol + ATP => ADP + H+ + 1,2-diisoheptadecanoyl-sn-glycerol 3-phosphate (15-methyl-hexadecanoyl, iso-C17)  (cytosol)
   Genes: WP_000002913.1 or HMPREF9534_RS13510

161. isohexadecanoyl-Diacylglycerol kinase, EC 2.7.1.107
   1,2-Diisohexadecanoyl-sn-glycerol + ATP => ADP + H+ + 1,2-diisohexadecanoyl-sn-glycerol 3-phosphate (14-methyl-pentadecanoyl, iso-C16)  (cytosol)
   Genes: WP_000002913.1 or HMPREF9534_RS13510

162. isopentadecanoyl-Diacylglycerol kinase, EC 2.7.1.107
   1,2-Diisopentadecanoyl-sn-glycerol + ATP => ADP + H+ + 1,2-diisopentadecanoyl-sn-glycerol 3-phosphate (13-methyl-tetradecanoyl, iso-C15)  (cytosol)
   Genes: HMPREF9534_RS13510 or WP_000002913.1

163. isotetradecanoyl-Diacylglycerol kinase, EC 2.7.1.107
   1,2-Diisotetradecanoyl-sn-glycerol + ATP => ADP + H+ + 1,2-diisotetradecanoyl-sn-glycerol 3-phosphate (12-methyl-tridecanoyl, iso-C14)  (cytosol)
   Genes: WP_000002913.1 or HMPREF9534_RS13510

164. Lysophospholipase L1 (2-acylglycerophosphoethanolamine, n-C12:0), EC 3.1.1.5
   1-Acyl-sn-glycero-3-phosphoethanolamine (n-C12:0) + H2O => laurate + sn-Glycero-3-phosphoethanolamine + H+  (cytosol)
   Genes: WP_000487654.1 or HMPREF9534_RS04180

165. Glycerophosphodiester phosphodiesterase (Glycerophosphoethanolamine), EC 3.1.4.46
   sn-Glycero-3-phosphoethanolamine + H2O => Ethanolamine + Glycerol 3-phosphate + H+  (cytosol)
   Genes: (WP_000779069.1 or HMPREF9534_RS20910 or WP_000073563.1) or HMPREF9534_RS08120

166. Lysophospholipase L1 (2-acylglycerophosphoethanolamine, n-C14:0), EC 3.1.1.5
   1-Acyl-sn-glycero-3-phosphoethanolamine (n-C14:0) + H2O => sn-Glycero-3-phosphoethanolamine + H+ + tetradecanoate (n-C14:0)  (cytosol)
   Genes: HMPREF9534_RS04180 or WP_000487654.1

167. Lysophospholipase L1 (2-acylglycerophosphoethanolamine, n-C14:1), EC 3.1.1.5
   1-Acyl-sn-glycero-3-phosphoethanolamine (n-C14:1) + H2O => sn-Glycero-3-phosphoethanolamine + H+ + tetradecenoate (n-C14:1)  (cytosol)
   Genes: HMPREF9534_RS04180 or WP_000487654.1

168. Lysophospholipase L1 (2-acylglycerophosphoethanolamine, n-C16:0), EC 3.1.1.5
   1-Acyl-sn-glycero-3-phosphoethanolamine (n-C16:0) + H2O => sn-Glycero-3-phosphoethanolamine + H+ + Hexadecanoate (n-C16:0)  (cytosol)
   Genes: WP_000487654.1 or HMPREF9534_RS04180

169. Lysophospholipase L1 (2-acylglycerophosphoethanolamine, n-C16:1), EC 3.1.1.5
   1-Acyl-sn-glycero-3-phosphoethanolamine (n-C16:1) + H2O => sn-Glycero-3-phosphoethanolamine + H+ + Hexadecenoate (n-C16:1)  (cytosol)
   Genes: HMPREF9534_RS04180 or WP_000487654.1

170. Lysophospholipase L1 (2-acylglycerophosphoethanolamine, n-C18:0), EC 3.1.1.5
   1-Acyl-sn-glycero-3-phosphoethanolamine (n-C18:0) + H2O => sn-Glycero-3-phosphoethanolamine + H+ + octadecanoate (n-C18:0)  (cytosol)
   Genes: WP_000487654.1 or HMPREF9534_RS04180

171. Lysophospholipase L1 (2-acylglycerophosphoethanolamine, n-C18:1), EC 3.1.1.5
   1-Acyl-sn-glycero-3-phosphoethanolamine (n-C18:1) + H2O => sn-Glycero-3-phosphoethanolamine + H+ + octadecenoate (n-C18:1)  (cytosol)
   Genes: HMPREF9534_RS04180 or WP_000487654.1

172. Lysophospholipase L1 (2-acylglycerophosphoglycerol, n-C12:0), EC 3.1.1.5
   1-Acyl-sn-glycero-3-phosphoglycerol (n-C12:0) + H2O => laurate + Glycerophosphoglycerol + H+  (cytosol)
   Genes: WP_000487654.1 or HMPREF9534_RS04180

173. Glycerophosphodiester phosphodiesterase (Glycerophosphoglycerol), EC 3.1.4.46
   Glycerophosphoglycerol + H2O => Glycerol 3-phosphate + Glycerol + H+  (cytosol)
   Genes: (WP_000073563.1 or HMPREF9534_RS20910 or WP_000779069.1) or HMPREF9534_RS08120

174. Lysophospholipase L1 (2-acylglycerophosphoglycerol, n-C14:0), EC 3.1.1.5
   1-Acyl-sn-glycero-3-phosphoglycerol (n-C14:0) + H2O => Glycerophosphoglycerol + H+ + tetradecanoate (n-C14:0)  (cytosol)
   Genes: HMPREF9534_RS04180 or WP_000487654.1

175. Lysophospholipase L1 (2-acylglycerophosphoglycerol, n-C14:1), EC 3.1.1.5
   1-Acyl-sn-glycero-3-phosphoglycerol (n-C14:1) + H2O => Glycerophosphoglycerol + H+ + tetradecenoate (n-C14:1)  (cytosol)
   Genes: WP_000487654.1 or HMPREF9534_RS04180

176. Lysophospholipase L1 (2-acylglycerophosphoglycerol, n-C16:0), EC 3.1.1.5
   1-Acyl-sn-glycero-3-phosphoglycerol (n-C16:0) + H2O => Glycerophosphoglycerol + H+ + Hexadecanoate (n-C16:0)  (cytosol)
   Genes: HMPREF9534_RS04180 or WP_000487654.1

177. Lysophospholipase L1 (2-acylglycerophosphoglycerol, n-C16:1), EC 3.1.1.5
   1-Acyl-sn-glycero-3-phosphoglycerol (n-C16:1) + H2O => Glycerophosphoglycerol + H+ + Hexadecenoate (n-C16:1)  (cytosol)
   Genes: HMPREF9534_RS04180 or WP_000487654.1

178. Lysophospholipase L1 (2-acylglycerophosphoglycerol, n-C18:0), EC 3.1.1.5
   1-Acyl-sn-glycero-3-phosphoglycerol (n-C18:0) + H2O => Glycerophosphoglycerol + H+ + octadecanoate (n-C18:0)  (cytosol)
   Genes: WP_000487654.1 or HMPREF9534_RS04180

179. Lysophospholipase L1 (2-acylglycerophosphoglycerol, n-C18:1), EC 3.1.1.5
   1-Acyl-sn-glycero-3-phosphoglycerol (n-C18:1) + H2O => Glycerophosphoglycerol + H+ + octadecenoate (n-C18:1)  (cytosol)
   Genes: WP_000487654.1 or HMPREF9534_RS04180

180. Lysophospholipase L2 (2-acylglycerophosphotidate, n-C12:0), EC 3.1.1.5
   2-dodecanoyl-sn-glycerol 3-phosphate + H2O => laurate + Glycerol 3-phosphate + 2 H+  (cytosol)
   Genes: HMPREF9534_RS04180 or WP_000487654.1

181. Lysophospholipase L2 (2-acylglycerophosphotidate, n-C14:0), EC 3.1.1.5
   2-tetradecanoyl-sn-glycerol 3-phosphate + H2O => Glycerol 3-phosphate + 2 H+ + tetradecanoate (n-C14:0)  (cytosol)
   Genes: HMPREF9534_RS04180 or WP_000487654.1

182. Lysophospholipase L2 (2-acylglycerophosphotidate, n-C14:1), EC 3.1.1.5
   2-tetradec-7-enoyl-sn-glycerol 3-phosphate + H2O => Glycerol 3-phosphate + 2 H+ + tetradecenoate (n-C14:1)  (cytosol)
   Genes: HMPREF9534_RS04180 or WP_000487654.1

183. Lysophospholipase L2 (2-acylglycerophosphotidate, n-C16:0), EC 3.1.1.5
   2-hexadecanoyl-sn-glycerol 3-phosphate + H2O => Glycerol 3-phosphate + 2 H+ + Hexadecanoate (n-C16:0)  (cytosol)
   Genes: HMPREF9534_RS04180 or WP_000487654.1

184. Lysophospholipase L2 (2-acylglycerophosphotidate, n-C16:1), EC 3.1.1.5
   2-hexadec-9-enoyl-sn-glycerol 3-phosphate + H2O => Glycerol 3-phosphate + 2 H+ + Hexadecenoate (n-C16:1)  (cytosol)
   Genes: HMPREF9534_RS04180 or WP_000487654.1

185. Lysophospholipase L2 (2-acylglycerophosphotidate, n-C18:0), EC 3.1.1.5
   2-octadecanoyl-sn-glycerol 3-phosphate + H2O => Glycerol 3-phosphate + 2 H+ + octadecanoate (n-C18:0)  (cytosol)
   Genes: WP_000487654.1 or HMPREF9534_RS04180

186. Lysophospholipase L2 (2-acylglycerophosphotidate, n-C18:1), EC 3.1.1.5
   2-octadec-11-enoyl-sn-glycerol 3-phosphate + H2O => Glycerol 3-phosphate + 2 H+ + octadecenoate (n-C18:1)  (cytosol)
   Genes: WP_000487654.1 or HMPREF9534_RS04180

187. Lysophospholipase L2 (2-acylglycerophosphoethanolamine, n-C12:0), EC 3.1.1.5
   2-Acyl-sn-glycero-3-phosphoethanolamine (n-C12:0) + H2O => laurate + sn-Glycero-3-phosphoethanolamine + H+  (cytosol)
   Genes: WP_000487654.1 or HMPREF9534_RS04180

188. Lysophospholipase L2 (2-acylglycerophosphoethanolamine, n-C14:0), EC 3.1.1.5
   2-Acyl-sn-glycero-3-phosphoethanolamine (n-C14:0) + H2O => sn-Glycero-3-phosphoethanolamine + H+ + tetradecanoate (n-C14:0)  (cytosol)
   Genes: WP_000487654.1 or HMPREF9534_RS04180

189. Lysophospholipase L2 (2-acylglycerophosphoethanolamine, n-C14:1), EC 3.1.1.5
   2-Acyl-sn-glycero-3-phosphoethanolamine (n-C14:1) + H2O => sn-Glycero-3-phosphoethanolamine + H+ + tetradecenoate (n-C14:1)  (cytosol)
   Genes: WP_000487654.1 or HMPREF9534_RS04180

190. Lysophospholipase L2 (2-acylglycerophosphoethanolamine, n-C16:0), EC 3.1.1.5
   2-Acyl-sn-glycero-3-phosphoethanolamine (n-C16:0) + H2O => sn-Glycero-3-phosphoethanolamine + H+ + Hexadecanoate (n-C16:0)  (cytosol)
   Genes: WP_000487654.1 or HMPREF9534_RS04180

191. Lysophospholipase L2 (2-acylglycerophosphoethanolamine, n-C16:1), EC 3.1.1.5
   2-Acyl-sn-glycero-3-phosphoethanolamine (n-C16:1) + H2O => sn-Glycero-3-phosphoethanolamine + H+ + Hexadecenoate (n-C16:1)  (cytosol)
   Genes: WP_000487654.1 or HMPREF9534_RS04180

192. Lysophospholipase L2 (2-acylglycerophosphoethanolamine, n-C18:0), EC 3.1.1.5
   2-Acyl-sn-glycero-3-phosphoethanolamine (n-C18:0) + H2O => sn-Glycero-3-phosphoethanolamine + H+ + octadecanoate (n-C18:0)  (cytosol)
   Genes: WP_000487654.1 or HMPREF9534_RS04180

193. Lysophospholipase L2 (2-acylglycerophosphoethanolamine, n-C18:1), EC 3.1.1.5
   2-Acyl-sn-glycero-3-phosphoethanolamine (n-C18:1) + H2O => sn-Glycero-3-phosphoethanolamine + H+ + octadecenoate (n-C18:1)  (cytosol)
   Genes: WP_000487654.1 or HMPREF9534_RS04180

194. Lysophospholipase L2 (2-acylglycerophosphoglycerol, n-C12:0), EC 3.1.1.5
   2-Acyl-sn-glycero-3-phosphoglycerol (n-C12:0) + H2O => laurate + Glycerophosphoglycerol + H+  (cytosol)
   Genes: HMPREF9534_RS04180 or WP_000487654.1

195. Lysophospholipase L2 (2-acylglycerophosphoglycerol, n-C14:0), EC 3.1.1.5
   2-Acyl-sn-glycero-3-phosphoglycerol (n-C14:0) + H2O => Glycerophosphoglycerol + H+ + tetradecanoate (n-C14:0)  (cytosol)
   Genes: HMPREF9534_RS04180 or WP_000487654.1

196. Lysophospholipase L2 (2-acylglycerophosphoglycerol, n-C14:1), EC 3.1.1.5
   2-Acyl-sn-glycero-3-phosphoglycerol (n-C14:1) + H2O => Glycerophosphoglycerol + H+ + tetradecenoate (n-C14:1)  (cytosol)
   Genes: HMPREF9534_RS04180 or WP_000487654.1

197. Lysophospholipase L2 (2-acylglycerophosphoglycerol, n-C16:0), EC 3.1.1.5
   2-Acyl-sn-glycero-3-phosphoglycerol (n-C16:0) + H2O => Glycerophosphoglycerol + H+ + Hexadecanoate (n-C16:0)  (cytosol)
   Genes: WP_000487654.1 or HMPREF9534_RS04180

198. Lysophospholipase L2 (2-acylglycerophosphoglycerol, n-C16:1), EC 3.1.1.5
   2-Acyl-sn-glycero-3-phosphoglycerol (n-C16:1) + H2O => Glycerophosphoglycerol + H+ + Hexadecenoate (n-C16:1)  (cytosol)
   Genes: WP_000487654.1 or HMPREF9534_RS04180

199. Lysophospholipase L2 (2-acylglycerophosphoglycerol, n-C18:0), EC 3.1.1.5
   2-Acyl-sn-glycero-3-phosphoglycerol (n-C18:0) + H2O => Glycerophosphoglycerol + H+ + octadecanoate (n-C18:0)  (cytosol)
   Genes: WP_000487654.1 or HMPREF9534_RS04180

200. Lysophospholipase L2 (2-acylglycerophosphoglycerol, n-C18:1), EC 3.1.1.5
   2-Acyl-sn-glycero-3-phosphoglycerol (n-C18:1) + H2O => Glycerophosphoglycerol + H+ + octadecenoate (n-C18:1)  (cytosol)
   Genes: WP_000487654.1 or HMPREF9534_RS04180

201. Serine-phosphoethanolamine ethanolaminephosphohydrolase
   H2O + Serine phosphoethanolamine <=> O-phosphonatoethanaminium(1-) + H+ + L-serine  (cytosol)
   Genes: HMPREF9534_RS13025

202. Phosphoethanolamine Cytidyltransferase, EC 2.7.7.14
   CTP + O-phosphonatoethanaminium(1-) + H+ => CDP-ethanolamine(1-) + Diphosphate  (cytosol)
   Genes: HMPREF9534_RS05400

203. Alkyl Acylglycerol Phosphoethanolamine Transferase
   1-alkyl 2-acylglycerol + CDP-ethanolamine(1-) + H+ => 1-alkyl 2-acylglycerol 3-phosphoethanolamine + CMP + H2O  (cytosol)
   Genes: HMPREF9534_RS03350 or WP_000964122.1

204. S-Adenosyl-L-Methionine:Ethanolamine-Phosphate N-Methyltransferase, EC 2.1.1.103
   S-Adenosyl-L-methionine + O-phosphonatoethanaminium(1-) <=> N-methylethanolaminium phosphate(1-) + S-Adenosyl-L-homocysteine + H+  (cytosol)
   Genes: WP_000139103.1

205. CTP:N-methylethanolamine-phosphate cytidylyltransferase
   N-methylethanolaminium phosphate(1-) + CTP + H+ <=> CDP-N-methylethanolamine + Diphosphate  (cytosol)
   Genes: WP_000246131.1 or HMPREF9534_RS01135

Subsystem: Glycerophospholipid metabolism